28116.7 (emmamglass/PATHGENN): Valine, leucine and isoleucine biosynthesis
Organism: Bacteroides ovatus
17 reactions and 10 genes.
The model file names no subsystems; reactions are grouped by the subsystem or pathway that their identifiers have in BiGG, VMH, KEGG or MetaCyc, so a group may be only a fragment of its pathway.
The model names genes by KEGG entries, such as boa:Bovatus_02123. These are probably homologs, not this organism's own genes.

reaction | equation | compartment | EC | gene rule | PMID
rxn27818_c: Dihydroxy-Acid Dehydratase | 2,3-Dihydroxy-3-methylvalerate => 3MOP + H2O | cytosol | 4.2.1.9 | boa:Bovatus_02123 | -
rxn31994_c: (R)-citramalate synthase | H2O + Pyruvate + Acetyl-CoA => D-Citramalate + CoA + H+ | cytosol | 2.3.1.182 | boa:Bovatus_01914 | -
rxn32196_c: (R)-2-Methylmalate Hydro-Lyase | D-Citramalate <=> H2O + Citraconate | cytosol | 4.2.1.35 | boa:Bovatus_01916 or boa:Bovatus_01915 | -
rxn33387_c: 2-methylmaleate hydratase | Citraconate + H2O <=> D-erythro-3-Methylmalate | cytosol | - | boa:Bovatus_01916 or boa:Bovatus_01915 | -
rxn32091_c: (2R,3S)-3-methylmalate:NAD+ oxidoreductase | D-erythro-3-Methylmalate + NAD => NADH + CO2 + 2-Oxobutyrate | cytosol | 1.1.1.85 | boa:Bovatus_01913 | -
rxn27667_c: Acetolactate Synthase | Pyruvate + H+ + 2-Oxobutyrate <=> CO2 + 2-Aceto-2-hydroxybutanoate | cytosol | 2.2.1.6 | boa:Bovatus_02122 or bxy:BXY_12260 | -
rxn32798_c: (S)-2-Aceto-2-hydroxybutanoate:NADP+ oxidoreductase (isomerizing) | 2-Aceto-2-hydroxybutanoate <=> (R)-3-Hydroxy-3-methyl-2-oxopentanoate | cytosol | 1.1.1.86, 5.4.99.3 | bxy:BXY_12280 | -
rxn31982_c: (R)-2,3-Dihydroxy-3-methylpentanoate:NADP+ oxidoreductase | NADP + 2,3-Dihydroxy-3-methylvalerate <=> NADPH + H+ + (R)-3-Hydroxy-3-methyl-2-oxopentanoate | cytosol | 1.1.1.86 | bxy:BXY_12280 | -
rxn37956_c: (2R,3S)-3-isopropylmalate:NAD+ oxidoreductase | 3-Isopropylmalate + NAD <=> 2-isopropyl-3-oxosuccinate + NADH + H+ | cytosol | 1.1.1.85 | boa:Bovatus_01913 | -
rxn31783_c: (R)-2,3-Dihydroxy-3-methylbutanoate:NADP+ oxidoreductase | NADP + 2,3-Dihydroxy-isovalerate <=> NADPH + H+ + 2-Oxo-3-hydroxyisovalerate | cytosol | 1.1.1.86 | bxy:BXY_12280 | -
rxn32500_c: (S)-2-Acetolactate methylmutase | (2S)-2-hydroxy-2-methyl-3-oxobutanoate <=> 2-Oxo-3-hydroxyisovalerate | cytosol | 1.1.1.86, 5.4.99.3 | bxy:BXY_12280 | -
rxn30334_c: (S)-2-acetolactate pyruvate-lyase (carboxylating) | 2 Pyruvate + H+ => CO2 + (2S)-2-hydroxy-2-methyl-3-oxobutanoate | cytosol | 2.2.1.6, 4.1.3.18 | boa:Bovatus_02122 or bxy:BXY_12260 | -
rxn35351_c: (R)-2,3-Dihydroxy-3-methylbutanoate:NADP+ oxidoreductase (isomerizing) | (2S)-2-hydroxy-2-methyl-3-oxobutanoate + NADPH + H+ <=> NADP + (2R)-2,3-dihydroxy-3-methylbutanoate | cytosol | 1.1.1.86 | bxy:BXY_12280 | -
rxn35527_c: (R)-2,3-Dihydroxy-3-methylbutanoate hydro-lyase | (2R)-2,3-dihydroxy-3-methylbutanoate => H2O + 3-Methyl-2-oxobutanoate | cytosol | 4.2.1.9 | boa:Bovatus_02123 | -
rxn30151_c: 2-Isopropylmalate Synthase | 3-Methyl-2-oxobutanoate + H2O + Acetyl-CoA => 2-Isopropylmalate + CoA + H+ | cytosol | 2.3.3.13, 4.1.3.12 | boa:Bovatus_01917 or cbe:Cbei_2175 | -
rxn27543_c: Isopropylmalate Isomerase | 2-Isopropylmalate <=> 2-Isopropylmaleate + H2O | cytosol | 4.2.1.33 | boa:Bovatus_01916 or boa:Bovatus_01915 | -
rxn33015_c: Isopropylmalate Isomerase | 3-Isopropylmalate <=> H2O + 2-Isopropylmaleate | cytosol | 4.2.1.33 | boa:Bovatus_01916 or boa:Bovatus_01915 | -